AGORA2 Bifidobacterium breve MCC 0476: genome-scale metabolic model of Bifidobacterium breve MCC 0476 (version 2.01)
AGORA2 reconstructs the metabolism of human-associated microbes: drafts from KBase/ModelSEED refined with the DEMETER pipeline (Heinken et al. 2023, PMID 36658342).

The model has 1043 reactions, 938 metabolites and 522 genes. Metabolites by compartment: cytosol 792, extracellular space 146.

Subsystems (reactions, genes):
- Exchange/demand reaction: 158, 105
- Transport, extracellular: 145, 71
- Glycerophospholipid metabolism: 112, 9
- Fatty acid synthesis: 63, 5
- Cell wall biosynthesis: 48, 15
- Nucleotide interconversion: 40, 23
- Glycolysis/gluconeogenesis: 23, 22
- Starch and sucrose metabolism: 23, 17
- Folate metabolism: 21, 12
- Valine, leucine, and isoleucine metabolism: 19, 10
- Methionine and cysteine metabolism: 19, 14
- Ubiquinone and other terpenoid-quinone biosynthesis: 18, 0
- Peptide metabolism: 18, 2
- Pentose phosphate pathway: 17, 18
- NAD metabolism: 16, 12
- Vitamin B12 metabolism: 15, 0
- Aminosugar metabolism: 15, 14
- Pyruvate metabolism: 14, 13
- Citric acid cycle: 13, 6
- Glycine, serine, alanine, and threonine metabolism: 13, 13
- Terpenoid backbone biosynthesis: 13, 7
- Arginine and proline metabolism: 12, 14
- Purine synthesis: 11, 10
- Plant polysaccharide degradation: 11, 6
- Fructose and mannose metabolism: 11, 7
- Thiamine metabolism: 10, 8
- Histidine metabolism: 10, 10
- Phenylalanine metabolism: 10, 10
- Pyrimidine synthesis: 9, 18
- Vitamin B6 metabolism: 8, 6
- Lysine metabolism: 8, 5
- CoA synthesis: 7, 6
- Alanine and aspartate metabolism: 7, 11
- Tryptophan metabolism: 7, 6
- Heme synthesis: 7, 1
- Galactose metabolism: 7, 11
- Bile acid metabolism: 7, 0
- Urea cycle: 6, 3
- Pyrimidine catabolism: 6, 2
- Vitamin B2 metabolism: 5, 6
- Glutamate metabolism: 5, 7
- Purine catabolism: 4, 7
- Propanoate metabolism: 4, 7
- Nucleotide salvage pathway: 4, 3
- Glutathione metabolism: 4, 2
- Beta-alanine metabolism: 3, 1
- Reactions with no subsystem: 3, 6
- Cholesterol metabolism: 3, 1
- Glyoxylate and dicarboxylate metabolism: 3, 4
- Tyrosine metabolism: 3, 9
- Inositol phosphate metabolism: 3, 1
- Unassigned: 3, 2
- Pentose and glucuronate interconversions: 2, 3
- Fatty acid oxidation: 2, 0
- Lipopolysaccharide biosynthesis: 2, 3
- tRNA Charging: 2, 2
- Aminobenzoate degradation: 1, 1
- Butanoate metabolism: 1, 1
- Biotin metabolism: 1, 1
- Nucleotide sugar metabolism: 1, 2
- Tetrahydrobiopterin metabolism: 1, 1
- Miscellaneous: 1, 1
- Oxidative phosphorylation: 1, 1
- Lipoate metabolism: 1, 1
- ROS detoxification: 1, 1
- Others: 1, 1
- Sulfur metabolism: 1, 1